One subsystem of Path2Models BMID000000140507, a genome-scale metabolic model of Listeria monocytogenes serotype 4b (strain F2365): 20 reactions and 13 genes.
The model assigns no subsystems; reactions are grouped by the KEGG pathway of their KEGG reaction, so a group may be only a fragment of its pathway. Arrows are two-way because the pipeline did not curate directions.

1. acetyl-CoA:acetoacetyl-CoA C-acetyltransferase (thioester-hydrolysing, carboxymethyl-forming), EC 2.3.3.10, 4.1.3.5
   H(+) + CoA + (3S)-3-hydroxy-3-methylglutaryl-CoA(5-) ⇌ acetoacetyl-CoA(4-) + H2O + acetyl-CoA(4-)  (intracellular)
   Genes: LMOf2365_1434

2. Acetyl-CoA:acetyl-CoA C-acetyltransferase, EC 2.3.1.16, 2.3.1.9
   CoA + acetoacetyl-CoA(4-) ⇌ 2 acetyl-CoA(4-)  (intracellular)
   Genes: LMOf2365_1433

3. R07599, EC 1.2.4.4
   2 H(+) + 3-methyl-2-oxobutanoate + Thiamine diphosphate ⇌ CO(2) + 2-Methyl-1-hydroxypropyl-TPP  (intracellular)
   Genes: LMOf2365_1389 or LMOf2365_1390

4. R07600, EC 1.2.4.4
   H(+) + [Dihydrolipoyllysine-residue (2-methylpropanoyl)transferase] S-(2-methylpropanoyl)dihydrolipoyllysine + Thiamine diphosphate ⇌ 2-Methyl-1-hydroxypropyl-TPP + Enzyme N6-(lipoyl)lysine  (intracellular)
   Genes: LMOf2365_1389 or LMOf2365_1390

5. enzyme N6-(dihydrolipoyl)lysine:NAD+ oxidoreductase, EC 1.8.1.4
   H(+) + NADH(2-) + Enzyme N6-(lipoyl)lysine ⇌ dihydrolipoylprotein + NAD(+)  (intracellular)
   Genes: LMOf2365_1076 or LMOf2365_1388 or LMOf2365_1389 or LMOf2365_1390 or LMOf2365_1391 or LMOf2365_1073 or LMOf2365_1074 or LMOf2365_1075

6. (S)-2-methylbutanoyl-CoA:enzyme N6-(dihydrolipoyl)lysine S-(2-methylbutanoyl)transferase, EC 2.3.1.168
   dihydrolipoylprotein + 2-methylbutanoyl-CoA ⇌ CoA + [Dihydrolipoyllysine-residue (2-methylpropanoyl)transferase] S-(2-methylbutanoyl)dihydrolipoyllysine  (intracellular)
   Genes: LMOf2365_1391 or LMOf2365_1076 or LMOf2365_1388 or LMOf2365_1389 or LMOf2365_1390

7. R07604, EC 1.2.4.4
   H(+) + [Dihydrolipoyllysine-residue (2-methylpropanoyl)transferase] S-(2-methylbutanoyl)dihydrolipoyllysine + Thiamine diphosphate ⇌ 2-Methyl-1-hydroxybutyl-TPP + Enzyme N6-(lipoyl)lysine  (intracellular)
   Genes: LMOf2365_1389 or LMOf2365_1390 or LMOf2365_1076 or LMOf2365_1388 or LMOf2365_1391

8. R07603, EC 1.2.4.4
   2 H(+) + (S)-3-methyl-2-oxovalerate + Thiamine diphosphate ⇌ CO(2) + 2-Methyl-1-hydroxybutyl-TPP  (intracellular)
   Genes: LMOf2365_1389 or LMOf2365_1390 or LMOf2365_1076 or LMOf2365_1388 or LMOf2365_1391

9. (S)-Methylmalonate semialdehyde:NAD+ oxidoreductase (CoA-propanoylating), EC 1.2.1.27
   CoA + NAD(+) + (S)-methylmalonate semialdehyde ⇌ NADH(2-) + CO(2) + propionyl-CoA(4-)  (intracellular)
   Genes: LMOf2365_0395

10. R07601, EC 1.2.4.4
   2 H(+) + 4-methyl-2-oxopentanoate + Thiamine diphosphate ⇌ CO(2) + 3-Methyl-1-hydroxybutyl-TPP  (intracellular)
   Genes: LMOf2365_1389 or LMOf2365_1390

11. R07602, EC 1.2.4.4
   H(+) + [Dihydrolipoyllysine-residue (2-methylpropanoyl)transferase] S-(3-methylbutanoyl)dihydrolipoyllysine + Thiamine diphosphate ⇌ 3-Methyl-1-hydroxybutyl-TPP + Enzyme N6-(lipoyl)lysine  (intracellular)
   Genes: LMOf2365_1389 or LMOf2365_1390

12. 3-Hydroxy-2-methylpropanoate:NAD+ oxidoreductase, EC 1.1.1.31, 1.1.1.35
   3-hydroxy-2-isobutyrate + NAD(+) ⇌ H(+) + NADH(2-) + (S)-methylmalonate semialdehyde  (intracellular)
   Genes: LMOf2365_1026

13. L-leucine:NAD+ oxidoreductase (deaminating), EC 1.4.1.9
   H(+) + NADH(2-) + NH4(+) + 4-methyl-2-oxopentanoate ⇌ L-leucine zwitterion + H2O + NAD(+)  (intracellular)
   Genes: LMOf2365_0999

14. L-Leucine:2-oxoglutarate aminotransferase, EC 2.6.1.42, 2.6.1.6, 2.6.1.67
   4-methyl-2-oxopentanoate + L-glutamate ⇌ L-leucine zwitterion + 2-oxoglutarate  (intracellular)
   Genes: LMOf2365_0999

15. L-Valine:2-oxoglutarate aminotransferase, EC 2.6.1.42, 2.6.1.6
   3-methyl-2-oxobutanoate + L-glutamate ⇌ L-valine zwitterion + 2-oxoglutarate  (intracellular)
   Genes: LMOf2365_0999

16. L-Isoleucine:2-oxoglutarate aminotransferase, EC 2.6.1.42, 2.6.1.67
   2-oxoglutarate + L-isoleucine zwitterion ⇌ (S)-3-methyl-2-oxovalerate + L-glutamate  (intracellular)
   Genes: LMOf2365_0999

17. L-Isoleucine:oxygen oxidoreductase (deaminating), EC 1.4.3.2
   H2O + L-isoleucine zwitterion + dioxygen ⇌ NH4(+) + hydrogen peroxide + (S)-3-methyl-2-oxovalerate  (intracellular)
   Genes: LMOf2365_0999

18. L-Valine:NAD+ oxidoreductase(deaminating), EC 1.4.1.23, 1.4.1.9
   H(+) + NADH(2-) + NH4(+) + 3-methyl-2-oxobutanoate ⇌ L-valine zwitterion + H2O + NAD(+)  (intracellular)
   Genes: LMOf2365_0999

19. 2-methylpropanoyl-CoA:enzyme N6-(dihydrolipoyl)lysine S-(2-methylpropanoyl)transferase, EC 2.3.1.168
   dihydrolipoylprotein + isobutyryl-CoA ⇌ CoA + [Dihydrolipoyllysine-residue (2-methylpropanoyl)transferase] S-(2-methylpropanoyl)dihydrolipoyllysine  (intracellular)
   Genes: LMOf2365_1391

20. 3-methylbutanoyl-CoA:enzyme N6-(dihydrolipoyl)lysine S-(3-methylbutanoyl)transferase, EC 2.3.1.168
   dihydrolipoylprotein + isovaleryl-CoA ⇌ CoA + [Dihydrolipoyllysine-residue (2-methylpropanoyl)transferase] S-(3-methylbutanoyl)dihydrolipoyllysine  (intracellular)
   Genes: LMOf2365_1391

Genes: LMOf2365_1076, LMOf2365_1388, LMOf2365_1389, LMOf2365_1390, LMOf2365_1391, LMOf2365_1073, LMOf2365_1074, LMOf2365_1075, LMOf2365_1433, LMOf2365_1434, LMOf2365_0999, LMOf2365_0395, LMOf2365_1026

Subsystem: Valine, leucine and isoleucine degradation